One subsystem of Gut microbiome atlas model msp_0214, a genome-scale metabolic model of Alistipes sp. CAG:268 (metagenomic species pangenome msp_0214): 3 reactions.
The model file names no subsystems; reactions are grouped by the subsystem or pathway that their identifiers have in BiGG, VMH, KEGG or MetaCyc, so a group may be only a fragment of its pathway.

reaction | equation | compartment | EC | gene rule | PMID
L-Alanine racemase | L-Alanine <-> D-Alanine | cytosol | 5.1.1.1 | - | -
D-AlanineD-Alanine ligase (ADP-forming) | ATP + 2 D-Alanine -> ADP + Phosphate + H+ + Ala-Ala | cytosol | 6.3.2.4 | - | -
D-Alanine:poly(ribitol phosphate) ligase (AMP-forming) | ATP + D-Alanine + (Ribitol phosphate)n <-> PPi + AMP + O-D-Alanyl-poly(ribitol phosphate) | cytosol | 6.1.1.13 | - | -

Subsystem: D-Alanine metabolism